Biosynthesis of secondary metabolites - Hymenobacter jejuensis (part 2 of 3)
KEGG pathway hyj01110
Organism: Hymenobacter jejuensis (Prokaryotes > Bacteria > Bacteroidota > Hymenobacter)
Projected from a reference pathway through KEGG orthologs, so not all of it need apply to this organism.

Menaquinone biosynthesis, chorismate (+ polyprenyl-PP) => menaquinol (module M00116, partly present)
(8) 1,4-Dihydroxy-2-naphthoate + all-trans-Polyprenyl diphosphate <=> Demethylmenaquinol. all-trans-Polyprenyl diphosphate + 1,4-Dihydroxy-2-naphthoate <=> Demethylmenaquinol + Diphosphate + CO2 (R10757, EC 2.5.1.74). Catalysed by 1,4-dihydroxy-2-naphthoate polyprenyltransferase: FHG12_14690.
(9) Demethylmenaquinol <=> Menaquinol. Demethylmenaquinol + S-Adenosyl-L-methionine <=> Menaquinol + S-Adenosyl-L-homocysteine (R09736, EC 2.1.1.163). Catalysed by demethylmenaquinone methyltransferase / 2-methoxy-6-polyprenyl-1,4-benzoquinol methylase: ubiE (FHG12_19985).

Shikimate pathway, phosphoenolpyruvate + erythrose-4P => chorismate (module M00022, partly present)
(1) Phosphoenolpyruvate + D-Erythrose 4-phosphate <=> 2-Dehydro-3-deoxy-D-arabino-heptonate 7-phosphate. Phosphoenolpyruvate + D-Erythrose 4-phosphate + H2O <=> 2-Dehydro-3-deoxy-D-arabino-heptonate 7-phosphate + Orthophosphate (R01826, EC 2.5.1.54). Catalysed by 3-deoxy-7-phosphoheptulonate synthase: aroF (FHG12_00570).
(2) 2-Dehydro-3-deoxy-D-arabino-heptonate 7-phosphate <=> 3-Dehydroquinate. 2-Dehydro-3-deoxy-D-arabino-heptonate 7-phosphate <=> 3-Dehydroquinate + Orthophosphate (R03083, EC 4.2.3.4). Catalysed by 3-dehydroquinate synthase: aroB (FHG12_03785).
(3) 3-Dehydroquinate <=> 3-Dehydroshikimate. 3-Dehydroquinate <=> 3-Dehydroshikimate + H2O (R03084, EC 4.2.1.10). Catalysed by 3-dehydroquinate dehydratase II: aroQ (FHG12_19930).
(4) 3-Dehydroshikimate <=> Shikimate. Reaction R02413. No gene is listed for this step.
(5) Shikimate <=> Shikimate 3-phosphate. ATP + Shikimate <=> ADP + Shikimate 3-phosphate (R02412, EC 2.7.1.71). Catalysed by shikimate kinase: FHG12_09945.
(6) Shikimate 3-phosphate <=> 5-O-(1-Carboxyvinyl)-3-phosphoshikimate. Phosphoenolpyruvate + Shikimate 3-phosphate <=> Orthophosphate + 5-O-(1-Carboxyvinyl)-3-phosphoshikimate (R03460, EC 2.5.1.19). Catalysed by 3-phosphoshikimate 1-carboxyvinyltransferase: FHG12_03780.
(7) 5-O-(1-Carboxyvinyl)-3-phosphoshikimate <=> Chorismate. 5-O-(1-Carboxyvinyl)-3-phosphoshikimate <=> Chorismate + Orthophosphate (R01714, EC 4.2.3.5). Catalysed by chorismate synthase: aroC (FHG12_12375).

Pantothenate biosynthesis, valine/L-aspartate => pantothenate (module M00119, partly present)
(1) L-Valine <=> 3-Methyl-2-oxobutanoic acid. Reaction R01214 (FHG12_13625, FHG12_17690), as in step 5 of module M00019.
(2) 3-Methyl-2-oxobutanoic acid <=> 2-Dehydropantoate. 5,10-Methylenetetrahydrofolate + 3-Methyl-2-oxobutanoic acid + H2O <=> Tetrahydrofolate + 2-Dehydropantoate (R01226, EC 2.1.2.11). Catalysed by 3-methyl-2-oxobutanoate hydroxymethyltransferase: panB (FHG12_13050).
(3) 2-Dehydropantoate <=> (R)-Pantoate. Reaction R02472. No gene is listed for this step.
(4) New starting compound: L-Aspartate <=> beta-Alanine. L-Aspartate <=> beta-Alanine + CO2 (R00489, EC 4.1.1.11). Catalysed by aspartate 1-decarboxylase: FHG12_07930.
(5) (R)-Pantoate + beta-Alanine <=> Pantothenate. ATP + (R)-Pantoate + beta-Alanine <=> AMP + Diphosphate + Pantothenate (R02473, EC 6.3.2.1). Catalysed by pantoate--beta-alanine ligase: FHG12_07950.

Ornithine-ammonia cycle (module M00978, partly present)
(1) Ammonia <=> L-Glutamine. ATP + L-Glutamate + Ammonia <=> ADP + Orthophosphate + L-Glutamine (R00253, EC 6.3.1.2). Catalysed by glutamine synthetase: FHG12_03890, FHG12_17930.
(2) L-Glutamine <=> Carbamoyl phosphate. 2 ATP + L-Glutamine + HCO3- + H2O <=> 2 ADP + Orthophosphate + L-Glutamate + Carbamoyl phosphate (R00575, EC 6.3.5.5). Catalysed by carbamoyl-phosphate synthase large subunit: carB (FHG12_09625); carbamoyl-phosphate synthase small subunit: carA (FHG12_09635).
(3) Carbamoyl phosphate <=> L-Citrulline. Reaction R01398. No gene is listed for this step.
(4) L-Citrulline <=> N-(L-Arginino)succinate. ATP + L-Citrulline + L-Aspartate <=> AMP + Diphosphate + N-(L-Arginino)succinate (R01954, EC 6.3.4.5). Catalysed by argininosuccinate synthase: argG (FHG12_09650).
(5) N-(L-Arginino)succinate <=> L-Arginine. N-(L-Arginino)succinate <=> Fumarate + L-Arginine (R01086, EC 4.3.2.1). Catalysed by argininosuccinate lyase: argH (FHG12_09670).
(6) L-Arginine <=> CO2 + Ammonia. Reaction R13308. No gene is listed for this step.

Phenylalanine biosynthesis, chorismate => phenylpyruvate => phenylalanine (module M00024, partly present)
(1) Chorismate <=> Prephenate (R01715, EC 5.4.99.5). Catalysed by chorismate mutase: FHG12_03795, FHG12_08340.
(2) Prephenate <=> Phenylpyruvate. Prephenate <=> Phenylpyruvate + H2O + CO2 (R01373, EC 4.2.1.51). Catalysed by prephenate dehydratase: FHG12_08325.
(3) Phenylpyruvate <=> L-Phenylalanine. L-Phenylalanine + 2-Oxoglutarate <=> Phenylpyruvate + L-Glutamate (R00694, EC 2.6.1.1, 2.6.1.9). Catalysed by aspartate aminotransferase: FHG12_03125, FHG12_05060, FHG12_15225, FHG12_17595; histidinol-phosphate aminotransferase: hisC.

C10-C20 isoprenoid biosynthesis, bacteria (module M00364, partly present)
(1) Dimethylallyl diphosphate + Isopentenyl diphosphate <=> Geranyl diphosphate. Dimethylallyl diphosphate + Isopentenyl diphosphate <=> Diphosphate + Geranyl diphosphate (R01658, EC 2.5.1.1). Catalysed by geranylgeranyl diphosphate synthase, type II: FHG12_08125.
(2) Geranyl diphosphate + Isopentenyl diphosphate <=> trans,trans-Farnesyl diphosphate. Geranyl diphosphate + Isopentenyl diphosphate <=> Diphosphate + trans,trans-Farnesyl diphosphate (R02003, EC 2.5.1.10). Catalysed by geranylgeranyl diphosphate synthase, type II: FHG12_08125.
(3) trans,trans-Farnesyl diphosphate + Isopentenyl diphosphate <=> Geranylgeranyl diphosphate. trans,trans-Farnesyl diphosphate + Isopentenyl diphosphate <=> Diphosphate + Geranylgeranyl diphosphate (R02061, EC 2.5.1.29). Catalysed by geranylgeranyl diphosphate synthase, type II: FHG12_08125.

Lutein biosynthesis, plants, lycopene => lutein (module M01040, partly present)
(1) Lycopene <=> delta-Carotene. Reaction R06963. No gene is listed for this step.
(2) delta-Carotene <=> alpha-Carotene (R06962, EC 5.5.1.19). Catalysed by lycopene beta-cyclase: FHG12_07245.
(3) alpha-Carotene <=> Zeinoxanthin. alpha-Carotene + 2 Reduced ferredoxin + H+ + Oxygen <=> Zeinoxanthin + 2 Oxidized ferredoxin + H2O (R07530, EC 1.14.15.24). Catalysed by beta-carotene 3-hydroxylase: FHG12_02855.
(4) Zeinoxanthin <=> Lutein. Reaction R07531. No gene is listed for this step.

Further reactions
- Delta7-Avenasterol <=> 5-Dehydroavenasterol. Delta7-Avenasterol + 2 Ferrocytochrome b5 + Oxygen + 2 H+ <=> 5-Dehydroavenasterol + 2 Ferricytochrome b5 + 2 H2O (R07486, EC 1.14.19.20). Catalysed by Delta7-sterol 5-desaturase: FHG12_18885.
- Episterol <=> 5-Dehydroepisterol. Episterol + 2 Ferrocytochrome b5 + Oxygen + 2 H+ <=> 5-Dehydroepisterol + 2 Ferricytochrome b5 + 2 H2O (R07491, EC 1.14.19.20). Catalysed by Delta7-sterol 5-desaturase: FHG12_18885.
- 3-Oxo-OPC8-CoA <=> OPC6-CoA. OPC6-CoA + Acetyl-CoA <=> CoA + 3-Oxo-OPC8-CoA (R07891, EC 2.3.1.16). Catalysed by acetyl-CoA acyltransferase: FHG12_06135.
- 3-Oxo-OPC6-CoA <=> OPC4-CoA. OPC4-CoA + Acetyl-CoA <=> CoA + 3-Oxo-OPC6-CoA (R07895, EC 2.3.1.16). Catalysed by acetyl-CoA acyltransferase: FHG12_06135.
- 3-Oxo-OPC4-CoA <=> (+)-7-Isojasmonic acid CoA. (+)-7-Isojasmonic acid CoA + Acetyl-CoA <=> CoA + 3-Oxo-OPC4-CoA (R07899, EC 2.3.1.16). Catalysed by acetyl-CoA acyltransferase: FHG12_06135.
- Acetyl-CoA <=> Acetoacetyl-CoA. 2 Acetyl-CoA <=> CoA + Acetoacetyl-CoA (R00238, EC 2.3.1.16, 2.3.1.9). Catalysed by acetyl-CoA C-acetyltransferase: FHG12_20525; acetyl-CoA acyltransferase: FHG12_06135.
- (S)-3-Hydroxy-3-methylglutaryl-CoA <=> (R)-Mevalonate. (R)-Mevalonate + CoA + 2 NADP+ <=> (S)-3-Hydroxy-3-methylglutaryl-CoA + 2 NADPH + 2 H+ (R02082, EC 1.1.1.34). Catalysed by hydroxymethylglutaryl-CoA reductase (NADPH): FHG12_09680.
- (5S,6S)-6-Amino-5-hydroxycyclohexa-1,3-diene-1-carboxylate <=> (1R,6S)-6-Amino-5-oxocyclohex-2-ene-1-carboxylate (R09707, EC 5.3.3.17). Catalysed by trans-2,3-dihydro-3-hydroxyanthranilate isomerase: FHG12_16195.
- 2-Phosphoglycolate <=> Glycolate. 2-Phosphoglycolate + H2O <=> Glycolate + Orthophosphate (R01334, EC 3.1.3.18). Catalysed by phosphoglycolate phosphatase: FHG12_14395.
- Hydrogen peroxide <=> Oxygen. 2 Hydrogen peroxide <=> Oxygen + 2 H2O (R00009, EC 1.11.1.6). Catalysed by catalase: FHG12_13560, FHG12_18405.
- Glycine <=> L-Serine. 5,10-Methylenetetrahydrofolate + Glycine + H2O <=> Tetrahydrofolate + L-Serine (R00945, EC 2.1.2.1). Catalysed by glycine hydroxymethyltransferase: FHG12_08490.
- Hydroxypyruvate <=> D-Glycerate. D-Glycerate + NAD+ <=> Hydroxypyruvate + NADH + H+ (R01388, EC 1.1.1.81). Catalysed by glyoxylate/hydroxypyruvate reductase: FHG12_00770.
- Hydroxypyruvate <=> D-Glycerate. D-Glycerate + NADP+ <=> Hydroxypyruvate + NADPH + H+ (R01392, EC 1.1.1.79, 1.1.1.81). Catalysed by glyoxylate/hydroxypyruvate reductase: FHG12_00770.
- Glycine <=> Ammonia. Glycine + Tetrahydrofolate + NAD+ <=> 5,10-Methylenetetrahydrofolate + Ammonia + CO2 + NADH + H+ (R01221, EC 1.4.1.27). Catalysed by glycine cleavage system P protein (glycine dehydrogenase): gcvP (FHG12_10090); dihydrolipoyl dehydrogenase: lpdA (FHG12_03050), lpdA (FHG12_10215); glycine cleavage system T protein (aminomethyltransferase): gcvT (FHG12_13685); glycine cleavage system H protein: gcvH (FHG12_11030).
- 2-Methoxy-6-all-trans-polyprenyl-1,4-benzoquinol <=> 5-Methoxy-2-methyl-3-(all-trans-polyprenyl)benzene-1,4-diol. S-Adenosyl-L-methionine + 2-Methoxy-6-all-trans-polyprenyl-1,4-benzoquinol <=> S-Adenosyl-L-homocysteine + 5-Methoxy-2-methyl-3-(all-trans-polyprenyl)benzene-1,4-diol (R09737, EC 2.1.1.201). Catalysed by demethylmenaquinone methyltransferase / 2-methoxy-6-polyprenyl-1,4-benzoquinol methylase: ubiE.
- 3,4-Dihydroxy-L-phenylalanine <=> 4,5-seco-Dopa. 3,4-Dihydroxy-L-phenylalanine + Oxygen <=> 4,5-seco-Dopa (R08836, EC 1.13.11.-). Catalysed by 4,5-DOPA dioxygenase extradiol: ygiD (FHG12_16085).
- D-Fructose 6-phosphate <=> D-Mannose 6-phosphate. D-Mannose 6-phosphate <=> D-Fructose 6-phosphate (R00772, EC 5.3.1.8). Catalysed by mannose-6-phosphate isomerase: FHG12_07175.
- D-Mannose 6-phosphate <=> D-Mannose 1-phosphate (R01818, EC 5.4.2.8). Catalysed by phosphomannomutase: glmM (FHG12_06225).
- D-Mannose 1-phosphate <=> GDP-mannose. GTP + D-Mannose 1-phosphate <=> Diphosphate + GDP-mannose (R00885, EC 2.7.7.13). Catalysed by mannose-1-phosphate guanylyltransferase: FHG12_12550.
- Uroporphyrinogen III <=> Precorrin 2. 2 S-Adenosyl-L-methionine + Uroporphyrinogen III <=> 2 S-Adenosyl-L-homocysteine + Precorrin 2 (R03194, EC 2.1.1.107). Catalysed by uroporphyrin-III C-methyltransferase: cobA (FHG12_13595), cobA (FHG12_17655).
- Anthraniloyl-CoA <=> 2-Methylquinolin-4-ol. Anthraniloyl-CoA + 2 Malonyl-CoA <=> 2-Methylquinolin-4-ol + 3 CO2 + 3 CoA (R12049, EC 2.3.1.-). Catalysed by acyl carrier protein: FHG12_04380, FHG12_06495.
- Indoleglycerol phosphate <=> Indole. Indoleglycerol phosphate <=> Indole + D-Glyceraldehyde 3-phosphate (R02340, EC 4.2.1.20). Catalysed by tryptophan synthase alpha chain: FHG12_00575; tryptophan synthase beta chain: trpB.
- L-Methionine <=> S-Adenosyl-L-methionine. Orthophosphate + Diphosphate + S-Adenosyl-L-methionine <=> ATP + L-Methionine + H2O (R00177, EC 2.5.1.6). Catalysed by S-adenosylmethionine synthetase: FHG12_11315.
- L-Tryptophan <=> Tryptamine. L-Tryptophan <=> Tryptamine + CO2 (R00685, EC 4.1.1.105, 4.1.1.28). Catalysed by aromatic-L-amino-acid/L-tryptophan decarboxylase: FHG12_02930.
- ADP-glucose <=> Amylose. ADP-glucose + Amylose <=> ADP + Amylose (R02421, EC 2.4.1.21). Catalysed by starch synthase: FHG12_07955.
- Amylose <=> Starch (R02110, EC 2.4.1.18). Catalysed by 1,4-alpha-glucan branching enzyme: FHG12_14275, FHG12_14775.
- L-Arogenate <=> L-Phenylalanine. L-Arogenate <=> L-Phenylalanine + H2O + CO2 (R00691, EC 4.2.1.51). Catalysed by prephenate dehydratase: FHG12_08325.
- L-Histidine => Hercynine. L-Histidine + 3 S-Adenosyl-L-methionine + H+ <=> Hercynine + 3 S-Adenosyl-L-homocysteine (R01169, EC 2.1.1.44). Catalysed by L-histidine Nalpha-methyltransferase: egtD (FHG12_15230).
- trans,trans-Farnesyl diphosphate <=> di-trans,poly-cis-Undecaprenyl diphosphate. trans,trans-Farnesyl diphosphate + 8 Isopentenyl diphosphate <=> di-trans,poly-cis-Undecaprenyl diphosphate + 8 Diphosphate (R06447, EC 2.5.1.31). Catalysed by undecaprenyl diphosphate synthase: FHG12_06290.
- trans,trans-Farnesyl diphosphate <=> all-trans-Octaprenyl diphosphate. trans,trans-Farnesyl diphosphate + 5 Isopentenyl diphosphate <=> all-trans-Octaprenyl diphosphate + 5 Diphosphate (R09248, EC 2.5.1.90). Catalysed by octaprenyl-diphosphate synthase: FHG12_02635.
- Acyl-carrier protein + Malonyl-CoA <=> Malonyl-[acyl-carrier protein]. Malonyl-CoA + Acyl-carrier protein <=> CoA + Malonyl-[acyl-carrier protein] (R01626, EC 2.3.1.39). Catalysed by [acyl-carrier-protein] S-malonyltransferase: fabD (FHG12_02655).
- Acetyl-CoA <=> Malonyl-CoA. ATP + Acetyl-CoA + HCO3- <=> ADP + Orthophosphate + Malonyl-CoA (R00742, EC 6.4.1.2). Catalysed by acetyl-CoA carboxylase, biotin carboxylase subunit: accC (FHG12_18825), accC (FHG12_20395); acetyl-CoA carboxylase carboxyl transferase subunit alpha: FHG12_17765; acetyl-CoA carboxylase carboxyl transferase subunit beta: FHG12_12750; acetyl-CoA carboxylase biotin carboxyl carrier protein: accB (FHG12_20390).
- Acetaldehyde <=> Acetate. Acetaldehyde + NAD+ + H2O <=> Acetate + NADH + H+ (R00710, EC 1.2.1.3). Catalysed by aldehyde dehydrogenase (NAD+): FHG12_10370.
- Acetate <=> Acetyl-CoA. ATP + Acetate + CoA <=> AMP + Diphosphate + Acetyl-CoA (R00235, EC 6.2.1.1). Catalysed by acetyl-CoA synthetase: acs (FHG12_19705).
- Propanoyl-CoA + Acetyl-CoA <=> 2-Methylacetoacetyl-CoA. Propanoyl-CoA + Acetyl-CoA <=> CoA + 2-Methylacetoacetyl-CoA (R00927, EC 2.3.1.16). Catalysed by acetyl-CoA acyltransferase: FHG12_06135.
- cis-beta-D-Glucosyl-2-hydroxycinnamate <=> cis-2-Hydroxycinnamate. cis-beta-D-Glucosyl-2-hydroxycinnamate + H2O <=> cis-2-Hydroxycinnamate + D-Glucose (R04998, EC 3.2.1.21). Catalysed by beta-glucosidase: FHG12_00965, FHG12_01785, bglX (FHG12_08845), FHG12_09215, FHG12_16335, FHG12_16350; beta-glucosidase: FHG12_20690.
- Acetaldehyde <=> Acetate. Acetaldehyde + NADP+ + H2O <=> Acetate + NADPH + H+ (R00711, EC 1.2.1.-). Catalysed by aldehyde dehydrogenase: FHG12_04750.
- Malonyl-CoA <=> Dodecanoyl-[acyl-carrier protein]. Malonyl-CoA + Acetyl-CoA <=> Dodecanoyl-[acyl-carrier protein] (R11671). Catalysed by 3-oxoacyl-[acyl-carrier protein] reductase: fabG (FHG12_01070), fabG (FHG12_03065), FHG12_07385, FHG12_19510; enoyl-[acyl-carrier protein] reductase I: FHG12_03940; [acyl-carrier-protein] S-malonyltransferase: fabD.
- L-Aspartate <=> Oxaloacetate. L-Aspartate + 2-Oxoglutarate <=> Oxaloacetate + L-Glutamate (R00355, EC 2.6.1.1). Catalysed by aspartate aminotransferase: FHG12_03125, FHG12_05060, FHG12_15225, FHG12_17595.
- Oxaloacetate <=> Phosphoenolpyruvate. ATP + Oxaloacetate <=> ADP + Phosphoenolpyruvate + CO2 (R00341, EC 4.1.1.49). Catalysed by phosphoenolpyruvate carboxykinase (ATP): pckA (FHG12_17805).
- Pyruvate <=> Phosphoenolpyruvate. ATP + Pyruvate <=> ADP + Phosphoenolpyruvate (R00200, EC 2.7.1.40). Catalysed by pyruvate kinase: pyk (FHG12_04390).
- Pyruvate <=> Acetyl-CoA. Pyruvate + CoA + NAD+ <=> Acetyl-CoA + CO2 + NADH + H+ (R00209, EC 1.2.1.104). Catalysed by pyruvate dehydrogenase E1 component subunit alpha: pdhA (FHG12_08085); pyruvate dehydrogenase E1 component subunit beta: FHG12_20830; dihydrolipoyl dehydrogenase: lpdA; pyruvate dehydrogenase E2 component (dihydrolipoyllysine-residue acetyltransferase): FHG12_15005.
- 3,4-Dihydroxy-L-phenylalanine <=> Dopamine. 3,4-Dihydroxy-L-phenylalanine <=> Dopamine + CO2 (R02080, EC 4.1.1.28). Catalysed by aromatic-L-amino-acid/L-tryptophan decarboxylase: FHG12_02930.
- Dopamine <=> 3,4-Dihydroxyphenylacetaldehyde. Dopamine + H2O + Oxygen <=> 3,4-Dihydroxyphenylacetaldehyde + Ammonia + Hydrogen peroxide (R04300, EC 1.4.3.4). Catalysed by monoamine oxidase: FHG12_15680.
- L-Tyrosine <=> 3-(4-Hydroxyphenyl)pyruvate. L-Tyrosine + 2-Oxoglutarate <=> 3-(4-Hydroxyphenyl)pyruvate + L-Glutamate (R00734, EC 2.6.1.1, 2.6.1.9). Catalysed by aspartate aminotransferase: FHG12_03125, FHG12_05060, FHG12_15225, FHG12_17595; histidinol-phosphate aminotransferase: hisC.
- L-Tyrosine <=> Tyramine. L-Tyrosine <=> Tyramine + CO2 (R00736, EC 4.1.1.28). Catalysed by aromatic-L-amino-acid/L-tryptophan decarboxylase: FHG12_02930.
- all-trans-Neurosporene <=> beta-Zeacarotene (R04801, EC 5.5.1.19). Catalysed by lycopene beta-cyclase: FHG12_07245.
- Dimethylallyl diphosphate <=> tRNA containing 6-isopentenyladenosine. Dimethylallyl diphosphate + tRNA adenine <=> Diphosphate + tRNA containing 6-isopentenyladenosine (R01122, EC 2.5.1.75). Catalysed by tRNA dimethylallyltransferase: miaA (FHG12_15950).
- Dimethylallyl diphosphate <=> 1-Hydroxy-2-methyl-2-butenyl 4-diphosphate. Dimethylallyl diphosphate + 2 Oxidized ferredoxin + H2O <=> 1-Hydroxy-2-methyl-2-butenyl 4-diphosphate + 2 Reduced ferredoxin + 2 H+ (R08210, EC 1.17.7.4). Catalysed by 4-hydroxy-3-methylbut-2-en-1-yl diphosphate reductase: FHG12_02825, FHG12_04870.
- Menaquinone <=> Menaquinol. Menaquinone + H+ + NADH <=> Menaquinol + NAD+ (R02964, EC 1.6.5.2). Catalysed by NAD(P)H dehydrogenase (quinone): wrbA (FHG12_11395); NAD(P)H dehydrogenase (quinone): FHG12_16105.
- Phylloquinol <=> Phylloquinone. Phylloquinone + NADH + H+ <=> Phylloquinol + NAD+ (R03816, EC 1.6.5.2). Catalysed by NAD(P)H dehydrogenase (quinone): wrbA; NAD(P)H dehydrogenase (quinone): FHG12_16105.
- L-Valine <=> 3-Methyl-2-oxobutanoic acid. L-Valine + H2O + NAD+ <=> 3-Methyl-2-oxobutanoic acid + Ammonia + NADH + H+ (R01434, EC 1.4.1.9). Catalysed by leucine dehydrogenase: FHG12_07785.
- L-Isoleucine <=> (S)-3-Methyl-2-oxopentanoic acid. L-Isoleucine + NAD+ + H2O <=> (S)-3-Methyl-2-oxopentanoic acid + Ammonia + NADH + H+ (R02196, EC 1.4.1.9). Catalysed by leucine dehydrogenase: FHG12_07785.
- 2-Oxoglutarate <=> Succinyl-CoA. 2-Oxoglutarate + CoA + NAD+ <=> Succinyl-CoA + CO2 + NADH + H+ (R08549, EC 1.2.1.105). Catalysed by 2-oxoglutarate dehydrogenase E1 component: FHG12_10165; dihydrolipoyl dehydrogenase: lpdA; 2-oxoglutarate dehydrogenase E2 component (dihydrolipoamide succinyltransferase): odhB (FHG12_10170), FHG12_19855.
- L-Glutamate <=> 2-Oxoglutarate. 2 L-Glutamate + NADP+ <=> L-Glutamine + 2-Oxoglutarate + NADPH + H+ (R00114, EC 1.4.1.13). Catalysed by glutamate synthase (NADPH) large chain: gltB (FHG12_20530); glutamate synthase (NADPH) small chain: FHG12_20535.
- L-Glutamate <=> L-Glutamyl 5-phosphate. ATP + L-Glutamate <=> ADP + L-Glutamyl 5-phosphate (R00239, EC 2.7.2.11). Catalysed by glutamate 5-kinase: proB (FHG12_04710).
- N-Acetyl-L-glutamate <=> N-Acetyl-L-glutamate 5-phosphate. ATP + N-Acetyl-L-glutamate <=> ADP + N-Acetyl-L-glutamate 5-phosphate (R02649, EC 2.7.2.8). Catalysed by acetylglutamate kinase: argB (FHG12_09660).
- Uroporphyrinogen I <=> Coproporphyrinogen I. Uroporphyrinogen I <=> Coproporphyrinogen I + 4 CO2 (R04972, EC 4.1.1.37). Catalysed by uroporphyrinogen decarboxylase: hemE.
- Coproporphyrinogen III <=> Coproporphyrin III. Coproporphyrinogen III + 3 Oxygen <=> Coproporphyrin III + 3 Hydrogen peroxide (R04178, EC 1.3.3.15). Catalysed by protoporphyrinogen/coproporphyrinogen III oxidase: hemG.
- Protoporphyrin <=> Magnesium protoporphyrin. ATP + Protoporphyrin + Magnesium cation + H2O <=> ADP + Orthophosphate + Magnesium protoporphyrin + 2 H+ (R03877, EC 6.6.1.1). Catalysed by magnesium chelatase subunit I: FHG12_20065.
- Heme <=> Heme O. Heme + H2O + trans,trans-Farnesyl diphosphate <=> Heme O + Diphosphate (R07411, EC 2.5.1.141). Catalysed by heme o synthase: cyoE (FHG12_13860).
- Heme O <=> Heme A. Heme O + H2O + 2 Acceptor <=> Heme A + 2 Reduced acceptor (R07412, EC 1.17.99.9). Catalysed by heme a synthase: FHG12_13855.
- 3-Phospho-D-glycerate <=> 3-Phospho-D-glyceroyl phosphate. ATP + 3-Phospho-D-glycerate <=> ADP + 3-Phospho-D-glyceroyl phosphate (R01512, EC 2.7.2.3). Catalysed by phosphoglycerate kinase: FHG12_02240.
- 3-Phospho-D-glycerate <=> 3-Phosphonooxypyruvate. 3-Phospho-D-glycerate + NAD+ <=> 3-Phosphonooxypyruvate + NADH + H+ (R01513, EC 1.1.1.95). Catalysed by D-3-phosphoglycerate dehydrogenase / 2-oxoglutarate reductase: serA (FHG12_14185), FHG12_20340.
- L-Serine <=> Pyruvate. L-Serine <=> Pyruvate + Ammonia (R00220, EC 4.3.1.17, 4.3.1.19). Catalysed by L-serine dehydratase: sdaAA (FHG12_06550), sdaAB (FHG12_18355); threonine dehydratase: ilvA (FHG12_17715).
- O-Phospho-L-serine <=> 3-Phosphonooxypyruvate. O-Phospho-L-serine + 2-Oxoglutarate <=> 3-Phosphonooxypyruvate + L-Glutamate (R04173, EC 2.6.1.52). Catalysed by phosphoserine aminotransferase: FHG12_19935.
- L-Serine <=> L-Cysteine. L-Serine + Hydrogen sulfide <=> L-Cysteine + H2O (R00891, EC 4.2.1.22). Catalysed by cystathionine beta-synthase: FHG12_04900.
- L-Serine <=> L-Cystathionine. L-Serine + L-Homocysteine <=> L-Cystathionine + H2O (R01290, EC 4.2.1.22). Catalysed by cystathionine beta-synthase: FHG12_04900.
- L-Cystathionine <=> L-Cysteine. L-Cystathionine + H2O <=> L-Cysteine + Ammonia + 2-Oxobutanoate (R01001, EC 4.4.1.1). Catalysed by cystathionine gamma-lyase: FHG12_12725.
- L-Homocysteine <=> L-Methionine. 5-Methyltetrahydrofolate + L-Homocysteine <=> Tetrahydrofolate + L-Methionine (R00946, EC 2.1.1.13). Catalysed by 5-methyltetrahydrofolate--homocysteine methyltransferase: metH (FHG12_09450).
- 2-(2'-Methylthio)ethylmalic acid <=> 3-(2'-Methylthio)ethylmalic acid (R08620, EC 4.2.1.170). Catalysed by 3-isopropylmalate/(R)-2-methylmalate dehydratase large subunit: leuC.
- 2-Oxo-5-methylthiopentanoic acid <=> Homomethionine. 2-Oxo-5-methylthiopentanoic acid + L-Amino acid <=> Homomethionine + 2-Oxo acid (R08622, EC 2.6.1.-). Catalysed by branched-chain amino acid aminotransferase: FHG12_13625, FHG12_17690.
- 2-Phospho-D-glycerate <=> Phosphoenolpyruvate. 2-Phospho-D-glycerate <=> Phosphoenolpyruvate + H2O (R00658, EC 4.2.1.11). Catalysed by enolase 1/2/3: FHG12_11870.
- 2-Phospho-D-glycerate <=> 3-Phospho-D-glycerate (R01518, EC 5.4.2.11, 5.4.2.12). Catalysed by 2,3-bisphosphoglycerate-dependent phosphoglycerate mutase: FHG12_02455; 2,3-bisphosphoglycerate-independent phosphoglycerate mutase: FHG12_08705.
- Ammonia <=> L-Glutamine. L-Glutamine + H2O <=> L-Glutamate + Ammonia (R00256, EC 3.5.1.2, 6.3.5.5). Catalysed by carbamoyl-phosphate synthase large subunit: carB; carbamoyl-phosphate synthase small subunit: carA; phosphoribosylformylglycinamidine synthase subunit PurQ / glutaminase: FHG12_10510.
- L-Proline <=> (S)-1-Pyrroline-5-carboxylate. L-Proline + NAD+ <=> (S)-1-Pyrroline-5-carboxylate + NADH + H+ (R01248, EC 1.5.1.2). Catalysed by pyrroline-5-carboxylate reductase: proC (FHG12_10190).
- L-Proline <=> (S)-1-Pyrroline-5-carboxylate. L-Proline + NADP+ <=> (S)-1-Pyrroline-5-carboxylate + NADPH + H+ (R01251, EC 1.5.1.2). Catalysed by pyrroline-5-carboxylate reductase: proC.
- L-Proline <=> (S)-1-Pyrroline-5-carboxylate. L-Proline + Quinone <=> (S)-1-Pyrroline-5-carboxylate + Hydroquinone (R01253, EC 1.5.5.2). Catalysed by proline dehydrogenase: FHG12_03800.
- ATP + Glycerol <=> ADP + sn-Glycerol 3-phosphate (R00847, EC 2.7.1.30). Catalysed by glycerol kinase: glpK (FHG12_18040).
- Links D-Glyceraldehyde and D-Glycerate. D-Glyceraldehyde + NAD+ + H2O <=> D-Glycerate + NADH + H+ (R01752, EC 1.2.1.3). Catalysed by aldehyde dehydrogenase (NAD+): FHG12_10370.
- CDP-diacylglycerol <=> Phosphatidylserine. CDP-diacylglycerol + L-Serine <=> CMP + Phosphatidylserine (R01800, EC 2.7.8.8). Catalysed by CDP-diacylglycerol---serine O-phosphatidyltransferase: FHG12_05685.
- Phosphatidylserine <=> Phosphatidylethanolamine. Phosphatidylserine <=> Phosphatidylethanolamine + CO2 (R02055, EC 4.1.1.65). Catalysed by phosphatidylserine decarboxylase: FHG12_07555.
- Phosphatidate <=> CDP-diacylglycerol. CTP + Phosphatidate <=> Diphosphate + CDP-diacylglycerol (R01799, EC 2.7.7.41). Catalysed by phosphatidate cytidylyltransferase: FHG12_07565.
- Phosphatidate <=> 1-Acyl-sn-glycerol 3-phosphate. Phosphatidate + CoA <=> 1-Acyl-sn-glycerol 3-phosphate + Acyl-CoA (R02241, EC 2.3.1.51). Catalysed by 1-acyl-sn-glycerol-3-phosphate acyltransferase: FHG12_13650.
- 1,2-Diacyl-sn-glycerol <=> Phosphatidate. ATP + 1,2-Diacyl-sn-glycerol <=> ADP + Phosphatidate (R02240, EC 2.7.1.107). Catalysed by diacylglycerol kinase (ATP): FHG12_08265.
- ADP <=> ATP. ATP + NDP <=> ADP + Nucleoside triphosphate (R00331, EC 2.7.4.6). Catalysed by nucleoside-diphosphate kinase: FHG12_05490.
- L-Ornithine <=> L-Glutamate 5-semialdehyde. L-Ornithine + 2-Oxoglutarate <=> L-Glutamate 5-semialdehyde + L-Glutamate (R00667, EC 2.6.1.13). Catalysed by ornithine--oxo-acid transaminase: rocD (FHG12_09795).
- L-Glutamate 5-semialdehyde <=> L-Glutamyl 5-phosphate. L-Glutamate 5-semialdehyde + Orthophosphate + NADP+ <=> L-Glutamyl 5-phosphate + NADPH + H+ (R03313, EC 1.2.1.41). Catalysed by glutamate-5-semialdehyde dehydrogenase: FHG12_04715.
